Fructose and mannose metabolism in Staphylococcus aureus M0055
Subsystem of AGORA2 Staphylococcus aureus M0055, a genome-scale metabolic model of Staphylococcus aureus M0055, version 2.01. It holds 6 reactions and 6 genes.

1. D-Fructose 1-Phosphate D-Glyceraldehyde-3-Phosphate-Lyase, EC 4.1.2.13
   D-Fructose 1-phosphate <=> Dihydroxyacetone phosphate + D-Glyceraldehyde  (cytosol)
   Genes: UEW_RS14175
   Rhea 30854; KEGG R02568; MetaNetX MNXR99460

2. Hexokinase (D-Mannose:ATP), EC 2.7.1.1, 2.7.1.7
   ATP + D-Mannose => ADP + H+ + D-Mannose 6-phosphate  (cytosol)
   Rhea 11031; KEGG R01326; MetaNetX MNXR95795

3. Mannose-6-Phosphate Isomerase, EC 5.3.1.8
   D-Mannose 6-phosphate <=> D-Fructose 6-phosphate  (cytosol)
   Genes: UEW_RS17035 or UEW_RS14275
   KEGG R01819; MetaNetX MNXR101382

4. mannitol-1-phosphate 5-dehydrogenase, EC 1.1.1.17
   D-Mannitol 1-phosphate + NAD+ <=> D-Fructose 6-phosphate + H+ + NADH  (cytosol)
   Genes: UEW_RS14350
   MetaNetX MNXR83262

5. Phosphomannomutase, EC 5.4.2.8
   D-Mannose 1-phosphate <=> D-Mannose 6-phosphate  (cytosol)
   Genes: UEW_RS16185
   Rhea 11143; KEGG R01818; MetaNetX MNXR101729

6. Hexokinase (D-Fructose:ATP), EC 2.7.1.1, 2.7.1.4
   ATP + D-Fructose => ADP + D-Fructose 6-phosphate + H+  (cytosol)
   Genes: UEW_RS13695
   KEGG R00867; MetaNetX MNXR100614

Genes: UEW_RS14175, UEW_RS13695, UEW_RS14350, UEW_RS17035, UEW_RS14275, UEW_RS16185